One subsystem of KBase model GCF_000213825.1, a genome-scale metabolic model of Streptococcus parauberis KCTC 11537: 7 reactions and 7 genes.
The model file names no subsystems; reactions are grouped by the subsystem or pathway that their identifiers have in BiGG, VMH, KEGG or MetaCyc, so a group may be only a fragment of its pathway.

- NADP + 5-10-Methylenetetrahydrofolate <-> NADPH + 5-10-Methenyltetrahydrofolate in the cytosol. 5,10-methylenetetrahydrofolate:NADP+ oxidoreductase (EC 1.5.1.5), encoded by STP_RS06075.
- H2O + 5-10-Methenyltetrahydrofolate <-> H+ + 10-Formyltetrahydrofolate in the cytosol. 5,10-Methenyltetrahydrofolate 5-hydrolase(decyclizing) (EC 3.5.4.9), encoded by (STP_RS02270 and STP_RS04215) or STP_RS06075.
- ATP + Formate + Tetrahydrofolate <-> ADP + Phosphate + 10-Formyltetrahydrofolate in the cytosol. Formate:tetrahydrofolate ligase (ADP-forming) (EC 6.3.4.3), encoded by STP_RS02270 and STP_RS04215.
- NH3 + 5-10-Methenyltetrahydrofolate -> 2 H+ + 5-Formiminotetrahydrofolate in the cytosol. 5-Formiminotetrahydrofolate ammonia-lyase (cyclizing) (EC 4.3.1.4), encoded by STP_RS02265.
- ATP + 5-Formyltetrahydrofolate -> ADP + Phosphate + 5-10-Methenyltetrahydrofolate in the cytosol. 5-Formyltetrahydrofolate cyclo-ligase (ADP-forming) (EC 6.3.3.2), encoded by STP_RS10145.
- NADP + Tetrahydrofolate <-> NADPH + H+ + Dihydrofolate in the cytosol. 5,6,7,8-Tetrahydrofolate:NADP+ oxidoreductase (EC 1.5.1.3), encoded by STP_RS03770 and STP_RS03350.
- NADP + Dihydrofolate <-> NADPH + H+ + Folate in the cytosol. Dihydrofolate:NADP+ oxidoreductase (EC 1.5.1.3), encoded by STP_RS03770 and STP_RS03350.

Genes: STP_RS06075, STP_RS02270, STP_RS04215, STP_RS02265, STP_RS10145, STP_RS03770, STP_RS03350

Subsystem: One carbon pool by folate